One subsystem of IAI1 (AuReMe/MeneVal), a genome-scale metabolic model of an organism or community that the file does not name: 4 reactions and 7 genes.

reaction | equation | compartment | EC | gene rule | PMID
multifunctional nucleoside diphosphate kinase and apyrimidinic endonuclease and 3'-phosphodiesterase | GDP + ATP -> ADP + GTP | cytosol | - | ECIAI1_2570 | -
IMP dehydrogenase | NAD+ + IMP + H2O <-> XMP + NADH + H+ | cytosol | - | (ECIAI1_2800) or (ECIAI1_2560) or (ECIAI1_3345) or (ECIAI1_0642) | -
GMP synthetase (glutamine aminotransferase) | L-glutamine + XMP + H2O + ATP -> 2 H+ + L-glutamate + GMP + diphosphate + AMP | cytosol | - | ECIAI1_2559 | -
guanylate kinase | ATP + GMP <-> ADP + GDP | cytosol | - | ECIAI1_3820 | -

Genes: ECIAI1_2570, ECIAI1_2559, ECIAI1_3820, ECIAI1_2800, ECIAI1_2560, ECIAI1_3345, ECIAI1_0642

Subsystem: guanosine ribonucleotides de novo biosynthesis